Lachnobacterium_bovis_C6A12_[LacbovC6A12_FD]-draft (thh32/MiMiC2): L-arginine biosynthesis IV (archaebacteria)
Organism: Lachnobacterium bovis C6A12
9 reactions and 9 genes.

1. L-Glutamine amidohydrolase, EC 6.3.5.5, 2.7.2.9
   H2O + L-Glutamine → L-Glutamate + NH3  (cytosol)
   Genes: scaffold00006_103379_103981 and scaffold00008_29487_26371 and scaffold00008_30557_29505

2. N2-Acetyl-L-ornithine:2-oxoglutarate aminotransferase, EC 2.6.1.11, 2.6.1.69
   2-Oxoglutarate + N-Acetylornithine ⇌ L-Glutamate + 2-Acetamido-5-oxopentanoate  (cytosol)
   Genes: scaffold00006_22287_23468

3. N-acetyl-L-glutamate-5-semialdehyde:NADP+ 5-oxidoreductase (phosphrylating), EC 1.2.1.38
   Phosphate + NADP + 2-Acetamido-5-oxopentanoate ⇌ H+ + NADPH + n-acetylglutamyl-phosphate  (cytosol)
   Genes: scaffold00006_19700_20737

4. ATP:N-acetyl-L-glutamate 5-phosphotransferase, EC 2.7.2.8
   ATP + N-Acetyl-L-glutamate ⇌ ADP + n-acetylglutamyl-phosphate  (cytosol)
   Genes: scaffold00006_21348_22184

5. hydrogen-carbonate:L-glutamine amido-ligase (ADP-forming, carbamate-phosphorylating), EC 6.3.5.5, 2.7.2.9
   H2O + 2 ATP + L-Glutamine + H2CO3 → Phosphate + 2 H+ + 2 ADP + L-Glutamate + Carbamoylphosphate  (cytosol)
   Genes: scaffold00008_29487_26371 and scaffold00008_30557_29505

6. Carbamoyl-phosphate:L-ornithine carbamoyltransferase, EC 2.1.3.3
   Carbamoylphosphate + Ornithine ⇌ Phosphate + H+ + Citrulline  (cytosol)
   Genes: scaffold00009_49335_50288

7. L-Citrulline:L-aspartate ligase (AMP-forming), EC 6.3.4.5
   ATP + L-Aspartate + Citrulline → PPi + 2 H+ + AMP + L-Argininosuccinate  (cytosol)
   Genes: scaffold00006_19311_18151

8. 2-(Nomega-L-arginino)succinate arginine-lyase (fumarate-forming), EC 4.3.2.1
   L-Argininosuccinate ⇌ L-Arginine + Fumarate  (cytosol)
   Genes: scaffold00002_254282_252927

9. rxn07456, EC 6.3.5.5, 2.7.2.9
   2 ATP + NH3 + H2CO3 → Phosphate + 2 H+ + 2 ADP + Carbamoylphosphate  (cytosol)
   Genes: scaffold00008_29487_26371 and scaffold00008_30557_29505

Genes: scaffold00006_103379_103981, scaffold00008_29487_26371, scaffold00008_30557_29505, scaffold00002_254282_252927, scaffold00009_49335_50288, scaffold00006_19311_18151, scaffold00006_22287_23468, scaffold00006_21348_22184, scaffold00006_19700_20737